One subsystem of P1_B8 (Mvgnu/glyclact), a genome-scale metabolic model of an organism or community that the file does not name: 4 reactions.
The model file names no subsystems; reactions are grouped by the subsystem or pathway that their identifiers have in BiGG, VMH, KEGG or MetaCyc, so a group may be only a fragment of its pathway.

1. DH23t
   2,3-Dihydroxybenzoate [cytosol] + H+ [cytosol] → 2,3-dihydroxybenzoate [extracellular space]

Boundary reactions, extracellular space, leaves the system: Acetamide; 2-Aminoethylphosphonate.

Boundary reactions, cytosol, both ways: Biotin.

Subsystem: Transport of unknown mechanism